Sinorhizobium_meliloti_BL225C_SEED_model (diCenzo-GC/S_meliloti_pSymA_swapping): Propanoate metabolism
Organism: Sinorhizobium meliloti BL225C
7 reactions and 10 genes.
The model file names no subsystems; reactions are grouped by the subsystem or pathway that their identifiers have in BiGG, VMH, KEGG or MetaCyc, so a group may be only a fragment of its pathway.

1. Acetoacetyl-CoA:acetate CoA-transferase, EC 2.8.3.8
   Acetate + Acetoacetyl-CoA ⇌ Acetoacetate + Acetyl-CoA  (cytosol_0)
   Genes: (Annotated_BL225C.CDS.10206 or Annotated_BL225C.CDS.11786) and (Annotated_BL225C.CDS.10206 or Annotated_BL225C.CDS.11786)

2. Glycerone-phosphate phospho-lyase, EC 4.2.3.3
   Glycerone-phosphate → H+ + Phosphate + 2-Oxopropanal  (cytosol_0)
   Genes: Annotated_BL225C.CDS.10402

3. Propinol adenylate:CoA ligase (AMP-forming), EC 6.2.1.17
   CoA + Propionyladenylate → Propionyl-CoA + AMP  (cytosol_0)
   Genes: Annotated_BL225C.CDS.10230 or Annotated_BL225C.CDS.9594 or Annotated_BL225C.CDS.10228

4. Propanoate:CoA ligase (ADP-forming), EC 6.2.1.13
   ATP + Propionate + CoA ⇌ Propionyl-CoA + Phosphate + ADP  (cytosol_0)
   Genes: unknown gene and (Annotated_BL225C.CDS.10230 or Annotated_BL225C.CDS.9594 or Annotated_BL225C.CDS.10228)

5. acetyl-CoA:phosphate acetyltransferase, EC 2.3.1.8
   Propionyl-CoA + H+ + Phosphate ⇌ Propionyl phosphate + CoA  (cytosol_0)
   Genes: Annotated_BL225C.CDS.12426 or Annotated_BL225C.CDS.11280

6. ATP:acetate phosphotransferase, EC 2.7.2.1
   H+ + ATP + Propionate ⇌ Propionyl phosphate + ADP  (cytosol_0)
   Genes: Annotated_BL225C.CDS.12540 or Annotated_BL225C.CDS.11281

7. Propanoate:CoA ligase (AMP-forming), EC 6.2.1.17
   PPi + Propionyladenylate → H+ + ATP + Propionate  (cytosol_0)
   Genes: Annotated_BL225C.CDS.10230 or Annotated_BL225C.CDS.9594 or Annotated_BL225C.CDS.10228